A KEGG organism pathway
Organism: Noviherbaspirillum sp. UKPF54 (Prokaryotes > Bacteria > Betaproteobacteria > Noviherbaspirillum) (part 5 of 8)
Projected from a reference pathway through KEGG orthologs, so not all of it need apply to this organism.

Reaction sequence 71 (genes listed for only part of it):
1. Sedoheptulose 7-phosphate <=> D-glycero-beta-D-manno-Heptose 7-phosphate (R05645, EC 5.3.1.28). Catalysed by D-sedoheptulose 7-phosphate isomerase: FAY22_15245.
2. D-glycero-beta-D-manno-Heptose 7-phosphate <=> D-glycero-beta-D-manno-Heptose 1,7-bisphosphate. ATP + D-glycero-beta-D-manno-Heptose 7-phosphate <=> ADP + D-glycero-beta-D-manno-Heptose 1,7-bisphosphate (R05646, EC 2.7.1.167). Catalysed by D-glycero-beta-D-manno-heptose-7-phosphate kinase: rfaE1 (FAY22_12640).
3. D-glycero-beta-D-manno-Heptose 1,7-bisphosphate <=> D-glycero-beta-D-manno-Heptose 1-phosphate. D-glycero-beta-D-manno-Heptose 1,7-bisphosphate + H2O <=> D-glycero-beta-D-manno-Heptose 1-phosphate + Orthophosphate (R05647, EC 3.1.3.82). Catalysed by D-glycero-D-manno-heptose 1,7-bisphosphate phosphatase: gmhB (FAY22_00120), FAY22_03165.
4. D-glycero-beta-D-manno-Heptose 1-phosphate <=> ADP-D-glycero-beta-D-manno-heptose. ATP + D-glycero-beta-D-manno-Heptose 1-phosphate <=> Diphosphate + ADP-D-glycero-beta-D-manno-heptose (R05644, EC 2.7.7.70). Catalysed by D-glycero-beta-D-manno-heptose 1-phosphate adenylyltransferase: rfaE2 (FAY22_14680).
5. ADP-D-glycero-beta-D-manno-heptose <=> ADP-L-glycero-beta-D-manno-heptose. Reaction R05176. No gene is listed for this step.

Reaction sequence 72 (genes listed for only part of it):
1. L-Tyrosine <=> 3-(4-Hydroxyphenyl)pyruvate. Reaction R00734 (FAY22_12685, FAY22_21035, FAY22_04925), as in step 3 of reaction sequence 45.
2. 3-(4-Hydroxyphenyl)pyruvate <=> Homogentisate. 3-(4-Hydroxyphenyl)pyruvate + Oxygen <=> Homogentisate + CO2 (R02521, EC 1.13.11.27). Catalysed by 4-hydroxyphenylpyruvate dioxygenase: hppD (FAY22_14805).
3. Homogentisate <=> 4-Maleylacetoacetate. Reaction R02519. No gene is listed for this step.
4. 4-Maleylacetoacetate <=> 4-Fumarylacetoacetate (R03181, EC 5.2.1.2). Catalysed by maleylacetoacetate isomerase: maiA (FAY22_02890).
5. 4-Fumarylacetoacetate <=> Acetoacetate + Fumarate. Acetoacetate + Fumarate <=> 4-Fumarylacetoacetate + H2O (R01364, EC 3.7.1.2). Catalysed by fumarylacetoacetate (FAA) hydrolase: FAY22_11050.

Reaction sequence 73 (genes listed for only part of it):
1. L-Valine <=> 3-Methyl-2-oxobutanoic acid. Reaction R01214 (FAY22_12860), as in step 5 of reaction sequence 7.
2. 3-Methyl-2-oxobutanoic acid <=> 2-Dehydropantoate. 5,10-Methylenetetrahydrofolate + 3-Methyl-2-oxobutanoic acid + H2O <=> Tetrahydrofolate + 2-Dehydropantoate (R01226, EC 2.1.2.11). Catalysed by 3-methyl-2-oxobutanoate hydroxymethyltransferase: panB (FAY22_13020).
3. 2-Dehydropantoate <=> (R)-Pantoate. Reaction R02472. No gene is listed for this step.
4. New starting compound: L-Aspartate <=> beta-Alanine. L-Aspartate <=> beta-Alanine + CO2 (R00489, EC 4.1.1.11). Catalysed by aspartate 1-decarboxylase: FAY22_00045.
5. (R)-Pantoate + beta-Alanine <=> Pantothenate. ATP + (R)-Pantoate + beta-Alanine <=> AMP + Diphosphate + Pantothenate (R02473, EC 6.3.2.1). Catalysed by pantoate--beta-alanine ligase: FAY22_10965.

Reaction sequence 74 (genes listed for only part of it):
1. D-Glucose 1-phosphate <=> CDP-glucose. CTP + D-Glucose 1-phosphate <=> Diphosphate + CDP-glucose (R00956, EC 2.7.7.33). Catalysed by glucose-1-phosphate cytidylyltransferase: rfbF (FAY22_09130).
2. CDP-glucose <=> CDP-4-dehydro-6-deoxy-D-glucose. CDP-glucose <=> CDP-4-dehydro-6-deoxy-D-glucose + H2O (R02426, EC 4.2.1.45). Catalysed by CDP-glucose 4,6-dehydratase: rfbG (FAY22_09135).
3. CDP-4-dehydro-6-deoxy-D-glucose <=> CDP-4-dehydro-3,6-dideoxy-D-glucose. CDP-4-dehydro-3,6-dideoxy-D-glucose + NAD+ + H2O <=> CDP-4-dehydro-6-deoxy-D-glucose + NADH + H+ (R03391, EC 1.17.1.1). Catalysed by CDP-4-dehydro-6-deoxyglucose reductase, E3: FAY22_11965. Alternatively: CDP-4-dehydro-3,6-dideoxy-D-glucose + NADP+ + H2O <=> CDP-4-dehydro-6-deoxy-D-glucose + NADPH + H+ (R03392, EC 1.17.1.1). Catalysed by CDP-4-dehydro-6-deoxyglucose reductase, E3: FAY22_11965.
4. CDP-4-dehydro-3,6-dideoxy-D-glucose <=> CDP-abequose. Reaction R08711. No gene is listed for this step.

Reaction sequence 75 (genes listed for only part of it):
1. UDP-N-acetyl-alpha-D-glucosamine <=> UDP-N-acetyl-2-amino-2-deoxy-D-glucuronate. Reaction R00421 (FAY22_14230, FAY22_12120), as in step 1 of reaction sequence 41.
2. UDP-N-acetyl-2-amino-2-deoxy-D-glucuronate <=> UDP-2-acetamido-2-deoxy-alpha-D-ribo-hex-3-uluronate. UDP-N-acetyl-2-amino-2-deoxy-D-glucuronate + NAD+ <=> UDP-2-acetamido-2-deoxy-alpha-D-ribo-hex-3-uluronate + NADH + H+ (R10140, EC 1.1.1.335). Catalysed by UDP-N-acetyl-2-amino-2-deoxyglucuronate dehydrogenase: FAY22_12115.
3. UDP-2-acetamido-2-deoxy-alpha-D-ribo-hex-3-uluronate <=> UDP-2-acetamido-3-amino-2,3-dideoxy-alpha-D-glucuronate. UDP-2-acetamido-2-deoxy-alpha-D-ribo-hex-3-uluronate + L-Glutamate <=> UDP-2-acetamido-3-amino-2,3-dideoxy-alpha-D-glucuronate + 2-Oxoglutarate (R10141, EC 2.6.1.98). Catalysed by UDP-2-acetamido-2-deoxy-ribo-hexuluronate aminotransferase: FAY22_12105.
4. UDP-2-acetamido-3-amino-2,3-dideoxy-alpha-D-glucuronate <=> UDP-2,3-diacetamido-2,3-dideoxy-alpha-D-glucuronate. Acetyl-CoA + UDP-2-acetamido-3-amino-2,3-dideoxy-alpha-D-glucuronate <=> CoA + UDP-2,3-diacetamido-2,3-dideoxy-alpha-D-glucuronate (R10100, EC 2.3.1.201). Catalysed by UDP-2-acetamido-3-amino-2,3-dideoxy-glucuronate N-acetyltransferase: FAY22_12110.
5. UDP-2,3-diacetamido-2,3-dideoxy-alpha-D-glucuronate <=> UDP-2,3-diacetamido-2,3-dideoxy-alpha-D-mannuronate. Reaction R09600. No gene is listed for this step.

Reaction sequence 76 (genes listed for only part of it):
1. L-Glutamate <=> 4-Aminobutanoate. Reaction R00261. No gene is listed for this step.
2. 4-Aminobutanoate <=> Succinate semialdehyde. 4-Aminobutanoate + 2-Oxoglutarate <=> Succinate semialdehyde + L-Glutamate (R01648, EC 2.6.1.19). Catalysed by 4-aminobutyrate aminotransferase: FAY22_12355; 4-aminobutyrate aminotransferase / (S)-3-amino-2-methylpropionate transaminase / 5-aminovalerate transaminase: gabT.
3. Succinate semialdehyde <=> Succinate. Succinate semialdehyde + NAD+ + H2O <=> Succinate + NADH + H+ (R00713, EC 1.2.1.16). Catalysed by succinate-semialdehyde dehydrogenase / glutarate-semialdehyde dehydrogenase: gabD, FAY22_13140, FAY22_17620. Alternatively: Succinate semialdehyde + NADP+ + H2O <=> Succinate + NADPH + H+ (R00714, EC 1.2.1.16, 1.2.1.79). Catalysed by succinate-semialdehyde dehydrogenase / glutarate-semialdehyde dehydrogenase: gabD, FAY22_13140, FAY22_17620.

Reaction sequence 77 (genes listed for only part of it):
1. L-Methionine <=> S-Adenosyl-L-methionine. Orthophosphate + Diphosphate + S-Adenosyl-L-methionine <=> ATP + L-Methionine + H2O (R00177, EC 2.5.1.6). Catalysed by S-adenosylmethionine synthetase: FAY22_14875.
2. S-Adenosyl-L-methionine <=> S-Adenosyl-L-homocysteine. S-Adenosyl-L-methionine + DNA cytosine <=> S-Adenosyl-L-homocysteine + 5-Methylcytosine in DNA (R04858, EC 2.1.1.37). Catalysed by DNA (cytosine-5)-methyltransferase 1: FAY22_17340, FAY22_17345.
3. S-Adenosyl-L-homocysteine <=> L-Homocysteine. S-Adenosyl-L-homocysteine + H2O <=> Adenosine + L-Homocysteine (R00192, EC 3.13.2.1). Catalysed by adenosylhomocysteinase: FAY22_14865.
4. L-Serine + L-Homocysteine <=> L-Cystathionine. Reaction R01290. No gene is listed for this step.

Reaction sequence 78 (genes listed for only part of it):
1. IMP <=> N6-(1,2-Dicarboxyethyl)-AMP. Reaction R01135. No gene is listed for this step.
2. N6-(1,2-Dicarboxyethyl)-AMP <=> AMP. N6-(1,2-Dicarboxyethyl)-AMP <=> Fumarate + AMP (R01083, EC 4.3.2.2). Catalysed by adenylosuccinate lyase: purB.
3. AMP <=> ADP. ATP + AMP <=> 2 ADP (R00127, EC 2.7.4.3). Catalysed by adenylate kinase: FAY22_02770.
4. ADP <=> ATP. ATP + NDP <=> ADP + Nucleoside triphosphate (R00331, EC 2.7.4.6). Catalysed by nucleoside-diphosphate kinase: FAY22_09625.

Reaction sequence 79 (genes listed for only part of it):
1. Tetrahydrofolate <=> 5,10-Methylenetetrahydrofolate. Reaction R00945 (FAY22_04415), as in step 1 of reaction sequence 64.
2. 5,10-Methylenetetrahydrofolate <=> 5,10-Methenyltetrahydrofolate. 5,10-Methylenetetrahydrofolate + NADP+ <=> 5,10-Methenyltetrahydrofolate + NADPH (R01220, EC 1.5.1.5). Catalysed by methylenetetrahydrofolate dehydrogenase (NADP+) / methenyltetrahydrofolate cyclohydrolase: folD (FAY22_11995).
3. 5,10-Methenyltetrahydrofolate <=> 10-Formyltetrahydrofolate. 5,10-Methenyltetrahydrofolate + H2O <=> 10-Formyltetrahydrofolate + H+ (R01655, EC 3.5.4.9). Catalysed by methylenetetrahydrofolate dehydrogenase (NADP+) / methenyltetrahydrofolate cyclohydrolase: folD.
4. 10-Formyltetrahydrofolate <=> Tetrahydrofolate. Reaction R00943. No gene is listed for this step.

Reaction sequence 80 (genes listed for only part of it):
1. beta-D-Glucose 6-phosphate <=> D-Glucono-1,5-lactone 6-phosphate. Reaction R02736 (zwf), as in step 1 of reaction sequence 59.
2. D-Glucono-1,5-lactone 6-phosphate <=> 6-Phospho-D-gluconate. Reaction R02035. No gene is listed for this step.
3. 6-Phospho-D-gluconate <=> 2-Dehydro-3-deoxy-6-phospho-D-gluconate. 6-Phospho-D-gluconate <=> 2-Dehydro-3-deoxy-6-phospho-D-gluconate + H2O (R02036, EC 4.2.1.12). Catalysed by phosphogluconate dehydratase: FAY22_04560.
4. 2-Dehydro-3-deoxy-6-phospho-D-gluconate <=> D-Glyceraldehyde 3-phosphate + Pyruvate (R05605, EC 4.1.2.14). Catalysed by 2-dehydro-3-deoxyphosphogluconate aldolase / (4S)-4-hydroxy-2-oxoglutarate aldolase: FAY22_04565.

Reaction sequence 81 (genes listed for only part of it):
1. Pyruvate <=> (R)-2-Methylmalate. Reaction R07399. No gene is listed for this step.
2. (R)-2-Methylmalate <=> 2-Methylmaleate. (R)-2-Methylmalate <=> 2-Methylmaleate + H2O (R03896, EC 4.2.1.35). Catalysed by 3-isopropylmalate/(R)-2-methylmalate dehydratase large subunit: leuC; 3-isopropylmalate/(R)-2-methylmalate dehydratase small subunit: leuD.
3. 2-Methylmaleate <=> D-erythro-3-Methylmalate. 2-Methylmaleate + H2O <=> D-erythro-3-Methylmalate (R03898, EC 4.2.1.35). Catalysed by 3-isopropylmalate/(R)-2-methylmalate dehydratase large subunit: leuC; 3-isopropylmalate/(R)-2-methylmalate dehydratase small subunit: leuD.
4. D-erythro-3-Methylmalate <=> 2-Oxobutanoate. 2-Oxobutanoate + CO2 + NADH + H+ <=> D-erythro-3-Methylmalate + NAD+ (R00994, EC 1.1.1.85). Catalysed by 3-isopropylmalate dehydrogenase: leuB.

Reaction sequence 82 (genes listed for only part of it):
1. UDP-glucose <=> UDP-glucuronate. UDP-glucose + H2O + 2 NAD+ <=> UDP-glucuronate + 2 NADH + 2 H+ (R00286, EC 1.1.1.22). Catalysed by UDPglucose 6-dehydrogenase: FAY22_12645.
2. UDP-glucuronate <=> UDP-L-Ara4O. Reaction R07658. No gene is listed for this step.
3. UDP-L-Ara4O <=> UDP-L-Ara4N. Reaction R07659. No gene is listed for this step.
4. UDP-L-Ara4N <=> UDP-L-Ara4FN. Reaction R07660. No gene is listed for this step.
5. UDP-L-Ara4FN <=> Undecaprenyl phosphate alpha-L-Ara4FN. UDP-L-Ara4FN + di-trans,poly-cis-Undecaprenyl phosphate <=> Undecaprenyl phosphate alpha-L-Ara4FN + UDP (R07661, EC 2.4.2.53). Catalysed by undecaprenyl-phosphate 4-deoxy-4-formamido-L-arabinose transferase: FAY22_05325.
6. Undecaprenyl phosphate alpha-L-Ara4FN <=> Undecaprenyl phosphate alpha-L-Ara4N. Undecaprenyl phosphate alpha-L-Ara4FN + H2O <=> Undecaprenyl phosphate alpha-L-Ara4N + Formate (R07662, EC 3.5.1.-). Catalysed by undecaprenyl phosphate-alpha-L-ara4FN deformylase: FAY22_05310.

Reaction sequence 83 (genes listed for only part of it):
1. D-Glucose 1-phosphate <=> dTDP-glucose. dTTP + D-Glucose 1-phosphate <=> Diphosphate + dTDP-glucose (R02328, EC 2.7.7.24). Catalysed by glucose-1-phosphate thymidylyltransferase: rfbA (FAY22_13395).
2. dTDP-glucose <=> dTDP-4-oxo-6-deoxy-D-glucose. dTDP-glucose <=> dTDP-4-oxo-6-deoxy-D-glucose + H2O (R06513, EC 4.2.1.46). Catalysed by dTDP-glucose 4,6-dehydratase: rfbB (FAY22_13405).
3. dTDP-4-oxo-6-deoxy-D-glucose <=> dTDP-4-dehydro-beta-L-rhamnose (R06514, EC 5.1.3.13). Catalysed by dTDP-4-dehydrorhamnose 3,5-epimerase: rfbC (FAY22_09145), rfbC (FAY22_13390).
4. dTDP-4-dehydro-beta-L-rhamnose <=> dTDP-L-rhamnose. Reaction R02777. No gene is listed for this step.

Reaction sequence 84 (genes listed for only part of it):
1. 5-(2-Hydroxyethyl)-4-methylthiazole <=> 4-Methyl-5-(2-phosphooxyethyl)thiazole. Reaction R04448. No gene is listed for this step.
2. New starting compound: 4-Amino-5-hydroxymethyl-2-methylpyrimidine <=> 4-Amino-2-methyl-5-(phosphooxymethyl)pyrimidine. ATP + 4-Amino-5-hydroxymethyl-2-methylpyrimidine <=> ADP + 4-Amino-2-methyl-5-(phosphooxymethyl)pyrimidine (R03471, EC 2.7.1.49). Catalysed by hydroxymethylpyrimidine/phosphomethylpyrimidine kinase: FAY22_13495, FAY22_21600.
3. 4-Amino-2-methyl-5-(phosphooxymethyl)pyrimidine <=> 4-Amino-5-hydroxymethyl-2-methylpyrimidine diphosphate. Reaction R04509 (FAY22_13495, FAY22_21600), as in step 7 of reaction sequence 69.
4. 4-Amino-5-hydroxymethyl-2-methylpyrimidine diphosphate + 4-Methyl-5-(2-phosphooxyethyl)thiazole <=> Thiamin monophosphate. 4-Amino-5-hydroxymethyl-2-methylpyrimidine diphosphate + 4-Methyl-5-(2-phosphooxyethyl)thiazole <=> Diphosphate + Thiamin monophosphate (R03223, EC 2.5.1.3). Catalysed by thiamine-phosphate pyrophosphorylase: FAY22_21605.

Reaction sequence 85 (genes listed for only part of it):
1. Dimethylallyl diphosphate + Isopentenyl diphosphate <=> Geranyl diphosphate. Dimethylallyl diphosphate + Isopentenyl diphosphate <=> Diphosphate + Geranyl diphosphate (R01658, EC 2.5.1.1). Catalysed by farnesyl diphosphate synthase: FAY22_21705.
2. Geranyl diphosphate + Isopentenyl diphosphate <=> trans,trans-Farnesyl diphosphate. Geranyl diphosphate + Isopentenyl diphosphate <=> Diphosphate + trans,trans-Farnesyl diphosphate (R02003, EC 2.5.1.10). Catalysed by farnesyl diphosphate synthase: FAY22_21705.
3. trans,trans-Farnesyl diphosphate + Isopentenyl diphosphate <=> Geranylgeranyl diphosphate. Reaction R02061. No gene is listed for this step.

Reaction sequence 86 (genes listed for only part of it):
1. L-Arginine <=> Agmatine. L-Arginine <=> Agmatine + CO2 (R00566, EC 4.1.1.19). Catalysed by arginine decarboxylase: FAY22_04705.
2. Agmatine <=> Putrescine. Reaction R01157. No gene is listed for this step.
3. New starting compound: S-Adenosyl-L-methionine <=> S-Adenosylmethioninamine. Reaction R00178. No gene is listed for this step.
4. S-Adenosylmethioninamine + Putrescine <=> Spermidine. S-Adenosylmethioninamine + Putrescine <=> 5'-Methylthioadenosine + Spermidine (R01920, EC 2.5.1.16). Catalysed by spermidine synthase: FAY22_07815.

Reaction sequence 87 (genes listed for only part of it):
1. Triacylglycerol <=> 1,2-Diacyl-sn-glycerol. Triacylglycerol + H2O <=> 1,2-Diacyl-sn-glycerol + Fatty acid (R02250, EC 3.1.1.3). Catalysed by triacylglycerol lipase: FAY22_01455, FAY22_07155, FAY22_14250.
2. 1,2-Diacyl-sn-glycerol <=> 1-Acylglycerol. 1,2-Diacyl-sn-glycerol + H2O <=> 1-Acylglycerol + Fatty acid (R02687, EC 3.1.1.3). Catalysed by triacylglycerol lipase: FAY22_01455, FAY22_07155, FAY22_14250.
3. 1-Acylglycerol <=> Glycerol. Reaction R01351. No gene is listed for this step.

Reaction sequence 88 (genes listed for only part of it):
1. Sedoheptulose 7-phosphate <=> D-glycero-alpha-D-manno-Heptose 7-phosphate (R09769, EC 5.3.1.28). Catalysed by D-sedoheptulose 7-phosphate isomerase: FAY22_15245.
2. D-glycero-alpha-D-manno-Heptose 7-phosphate <=> D-glycero-alpha-D-manno-Heptose 1,7-bisphosphate. Reaction R09770. No gene is listed for this step.
3. D-glycero-alpha-D-manno-Heptose 1,7-bisphosphate <=> D-glycero-alpha-D-manno-Heptose 1-phosphate. D-glycero-alpha-D-manno-Heptose 1,7-bisphosphate + H2O <=> D-glycero-alpha-D-manno-Heptose 1-phosphate + Orthophosphate (R09771, EC 3.1.3.83). Catalysed by D-glycero-D-manno-heptose 1,7-bisphosphate phosphatase: gmhB, FAY22_03165.
4. D-glycero-alpha-D-manno-Heptose 1-phosphate <=> GDP-D-glycero-alpha-D-manno-heptose. Reaction R09772. No gene is listed for this step.

Reaction sequence 89 (genes listed for only part of it):
1. S,S-Dimethyl-beta-propiothetin <=> 3-(Methylthio)propanoate. Reaction R10333. No gene is listed for this step.
2. 3-(Methylthio)propanoate <=> 3-(Methylthio)propanoyl-CoA. ATP + 3-(Methylthio)propanoate + CoA <=> AMP + Diphosphate + 3-(Methylthio)propanoyl-CoA (R10820, EC 6.2.1.44). Catalysed by 3-(methylthio)propionyl---CoA ligase: FAY22_03660, FAY22_07475.
3. 3-(Methylthio)propanoyl-CoA <=> 3-(Methylthio)acryloyl-CoA. 3-(Methylthio)propanoyl-CoA + Acceptor <=> 3-(Methylthio)acryloyl-CoA + Reduced acceptor (R11130, EC 1.3.99.41). Catalysed by 3-(methylsulfanyl)propanoyl-CoA dehydrogenase: FAY22_02195, FAY22_03650, FAY22_14280.
4. 3-(Methylthio)acryloyl-CoA <=> Methanethiol + Acetaldehyde. Reaction R10936. No gene is listed for this step.

Further reactions:
- 3-Oxopropanoate <=> 3-Hydroxypropanoate. 3-Hydroxypropanoate + NADP+ <=> 3-Oxopropanoate + NADPH + H+ (R09289, EC 1.1.1.-). Catalysed by 3-hydroxypropanoate dehydrogenase: FAY22_11725; 3-hydroxy acid dehydrogenase / malonic semialdehyde reductase: FAY22_04410.
- 3-Hydroxypropionyl-CoA <=> Propenoyl-CoA. 3-Hydroxypropionyl-CoA <=> Propenoyl-CoA + H2O (R03045, EC 4.2.1.17). Catalysed by enoyl-CoA hydratase: FAY22_07885, FAY22_21280; 3-hydroxyacyl-CoA dehydrogenase / enoyl-CoA hydratase / 3-hydroxybutyryl-CoA epimerase: FAY22_18370.
- Propenoyl-CoA <=> Propanoyl-CoA. Propanoyl-CoA + NADP+ <=> Propenoyl-CoA + NADPH + H+ (R00919, EC 1.3.1.-). Catalysed by acrylyl-CoA reductase (NADPH): FAY22_21205.
- 3-Methylfumaryl-CoA <=> (3S)-Citramalyl-CoA. 3-Methylfumaryl-CoA + H2O <=> (3S)-Citramalyl-CoA (R09282, EC 4.2.1.153). Catalysed by 3-methylfumaryl-CoA hydratase: FAY22_02470.
- 2-Hydroxy-2,4-pentadienoate <=> 4-Hydroxy-2-oxopentanoate. 2-Hydroxy-2,4-pentadienoate + H2O <=> 4-Hydroxy-2-oxopentanoate (R02601, EC 4.2.1.80). Catalysed by 2-keto-4-pentenoate hydratase: FAY22_21570.
- 3-Oxo-OPC8-CoA <=> OPC6-CoA. OPC6-CoA + Acetyl-CoA <=> CoA + 3-Oxo-OPC8-CoA (R07891, EC 2.3.1.16). Catalysed by acetyl-CoA acyltransferase: FAY22_14270.
- 3-Oxo-OPC6-CoA <=> OPC4-CoA. OPC4-CoA + Acetyl-CoA <=> CoA + 3-Oxo-OPC6-CoA (R07895, EC 2.3.1.16). Catalysed by acetyl-CoA acyltransferase: FAY22_14270.
- 3-Oxo-OPC4-CoA <=> (+)-7-Isojasmonic acid CoA. (+)-7-Isojasmonic acid CoA + Acetyl-CoA <=> CoA + 3-Oxo-OPC4-CoA (R07899, EC 2.3.1.16). Catalysed by acetyl-CoA acyltransferase: FAY22_14270.
- Acetoacetyl-CoA <=> (R)-3-Hydroxybutanoyl-CoA. (R)-3-Hydroxybutanoyl-CoA + NADP+ <=> Acetoacetyl-CoA + NADPH + H+ (R01977, EC 1.1.1.36). Catalysed by acetoacetyl-CoA reductase: phbB (FAY22_01190), phbB (FAY22_04885).
- (R)-3-Hydroxybutanoyl-CoA <=> Crotonoyl-CoA. (R)-3-Hydroxybutanoyl-CoA <=> Crotonoyl-CoA + H2O (R03027, EC 4.2.1.55). Catalysed by 3-hydroxybutyryl-CoA dehydratase: FAY22_03655.
- 2-Oxoglutarate <=> L-Glutamate. L-Glutamate + NADP+ + H2O <=> 2-Oxoglutarate + Ammonia + NADPH + H+ (R00248, EC 1.4.1.13). Catalysed by glutamate synthase (NADPH) large chain: FAY22_20960; glutamate synthase (NADPH) small chain: FAY22_20965.
- 5'-Methylthioadenosine <=> 5-Methylthio-D-ribose. 5'-Methylthioadenosine + H2O <=> Adenine + 5-Methylthio-D-ribose (R01401, EC 3.2.2.9). Catalysed by adenosylhomocysteine nucleosidase: FAY22_18735.
- 5'-Methylthioadenosine <=> S-Methyl-5-thio-D-ribose 1-phosphate. 5'-Methylthioadenosine + Orthophosphate <=> Adenine + S-Methyl-5-thio-D-ribose 1-phosphate (R01402, EC 2.4.2.28). Catalysed by purine-nucleoside/S-methyl-5'-thioadenosine phosphorylase / adenosine deaminase: pgeF.
- 4-Methylthio-2-oxobutanoic acid <=> L-Methionine. 4-Methylthio-2-oxobutanoic acid + L-Glutamate <=> L-Methionine + 2-Oxoglutarate (R07396, EC 2.6.1.57). Catalysed by aromatic-amino-acid transaminase: FAY22_04925.
- Sirohydrochlorin <=> Cobalt-sirohydrochlorin. Sirohydrochlorin + Cobalt ion <=> Cobalt-sirohydrochlorin + 2 H+ (R05807, EC 4.99.1.3). Catalysed by sirohydrochlorin cobaltochelatase: FAY22_11105.
- Geranylgeranyl diphosphate <=> Prephytoene diphosphate. 2 Geranylgeranyl diphosphate <=> Diphosphate + Prephytoene diphosphate (R02065, EC 2.5.1.32). Catalysed by 15-cis-phytoene synthase: hpnD (FAY22_07320).
- Prephytoene diphosphate <=> 15-cis-Phytoene. Prephytoene diphosphate <=> Diphosphate + 15-cis-Phytoene (R04218, EC 2.5.1.32). Catalysed by 15-cis-phytoene synthase: hpnD.
- trans-Anhydromevalonate 5-phosphate <=> Isopentenyl phosphate. trans-Anhydromevalonate 5-phosphate <=> Isopentenyl phosphate + CO2 (R12895, EC 4.1.1.126). Catalysed by flavin prenyltransferase: FAY22_21140.
- 1,4-Dihydroxy-2-naphthoyl-CoA <=> 1,4-Dihydroxy-2-naphthoate. 1,4-Dihydroxy-2-naphthoyl-CoA + H2O <=> 1,4-Dihydroxy-2-naphthoate + CoA (R07262, EC 3.1.2.28). Catalysed by 1,4-dihydroxy-2-naphthoyl-CoA hydrolase: FAY22_16275.
- Delta1-Piperideine-2-carboxylate <=> L-Pipecolate. L-Pipecolate + NADP+ <=> Delta1-Piperideine-2-carboxylate + NADPH + H+ (R02203, EC 1.5.1.1). Catalysed by 1-piperideine-2-carboxylate/1-pyrroline-2-carboxylate reductase [NAD(P)H]: FAY22_03770.
- L-2-Aminoadipate <=> 2-Oxoadipate. L-2-Aminoadipate + 2-Oxoglutarate <=> 2-Oxoadipate + L-Glutamate (R01939, EC 2.6.1.39). Catalysed by 2-aminoadipate transaminase: FAY22_11780.
- D-Ribulose 1,5-bisphosphate <=> 2-Phosphoglycolate + 3-Phospho-D-glycerate. D-Ribulose 1,5-bisphosphate + Oxygen <=> 3-Phospho-D-glycerate + 2-Phosphoglycolate (R03140, EC 4.1.1.39). Catalysed by ribulose-bisphosphate carboxylase large chain: FAY22_16530; ribulose-bisphosphate carboxylase small chain: FAY22_16525.
- 2-Phosphoglycolate <=> Glycolate. 2-Phosphoglycolate + H2O <=> Glycolate + Orthophosphate (R01334, EC 3.1.3.18). Catalysed by phosphoglycolate phosphatase: FAY22_05755, FAY22_21255.
- Glycolate + Oxygen <=> Glyoxylate + Hydrogen peroxide (R00475, EC 1.1.3.15). Catalysed by glycolate dehydrogenase FAD-linked subunit: FAY22_21735; glycolate dehydrogenase FAD-binding subunit: glcE (FAY22_21740); glycolate dehydrogenase iron-sulfur subunit: glcF (FAY22_21745).
- Glyoxylate + L-Glutamate <=> 2-Oxoglutarate + Glycine. Glycine + 2-Oxoglutarate <=> Glyoxylate + L-Glutamate (R00372, EC 2.6.1.-). Catalysed by 2-aminoadipate transaminase: FAY22_11780.
- Glyoxylate <=> Glycine. L-Alanine + Glyoxylate <=> Pyruvate + Glycine (R00369, EC 2.6.1.-). Catalysed by 2-aminoadipate transaminase: FAY22_11780.
- Hydroxypyruvate <=> D-Glycerate. D-Glycerate + NADP+ <=> Hydroxypyruvate + NADPH + H+ (R01392, EC 1.1.1.79, 1.1.1.81). Catalysed by glyoxylate/hydroxypyruvate/2-ketogluconate reductase: FAY22_11665; glyoxylate/hydroxypyruvate reductase: FAY22_19780.
- Uridine <=> alpha-D-Ribose 1-phosphate. Uridine + Orthophosphate <=> Uracil + alpha-D-Ribose 1-phosphate (R01876, EC 2.4.2.2). Catalysed by purine/pyrimidine-nucleoside phosphorylase: FAY22_11270.
- Demethylmenaquinol <=> Menaquinol. Demethylmenaquinol + S-Adenosyl-L-methionine <=> Menaquinol + S-Adenosyl-L-homocysteine (R09736, EC 2.1.1.163). Catalysed by demethylmenaquinone methyltransferase / 2-methoxy-6-polyprenyl-1,4-benzoquinol methylase: ubiE.
- Cob(II)yrinate a,c diamide <=> Adenosyl cobyrinate a,c diamide. 2 ATP + 2 Cob(II)yrinate a,c diamide + [Reduced NADPH---hemoprotein reductase] <=> 2 Triphosphate + 2 Adenosyl cobyrinate a,c diamide + [Oxidized NADPH---hemoprotein reductase] (R12184, EC 2.5.1.17). Catalysed by cob(I)alamin adenosyltransferase: FAY22_21720.
- Adenosyl cobyrinate a,c diamide <=> Adenosyl cobyrinate hexaamide. Adenosyl cobyrinate a,c diamide + 4 L-Glutamine + 4 ATP + 4 H2O <=> Adenosyl cobyrinate hexaamide + 4 L-Glutamate + 4 Orthophosphate + 4 ADP (R05225, EC 6.3.5.10). Catalysed by adenosylcobyric acid synthase: FAY22_11000.
- Adenosyl cobyrinate hexaamide <=> Adenosyl cobinamide. ATP + Adenosyl cobyrinate hexaamide + (R)-1-Aminopropan-2-ol <=> ADP + Orthophosphate + Adenosyl cobinamide (R07302, EC 6.3.1.10). Catalysed by adenosylcobinamide-phosphate synthase: FAY22_02250.
- Adenosyl cobyrinate hexaamide <=> Adenosyl cobinamide phosphate. Adenosyl cobyrinate hexaamide + D-1-Aminopropan-2-ol O-phosphate + ATP <=> Adenosyl cobinamide phosphate + ADP + Orthophosphate (R06529, EC 6.3.1.10). Catalysed by adenosylcobinamide-phosphate synthase: FAY22_02250.
- 5-Carboxy-2-pentenoyl-CoA <=> (3S)-3-Hydroxyadipyl-CoA. 5-Carboxy-2-pentenoyl-CoA + H2O <=> (3S)-3-Hydroxyadipyl-CoA (R06942, EC 4.2.1.17). Catalysed by enoyl-CoA hydratase: FAY22_07885, FAY22_21280; 3-hydroxyacyl-CoA dehydrogenase / enoyl-CoA hydratase / 3-hydroxybutyryl-CoA epimerase: FAY22_18370.
- (3S)-3-Hydroxyadipyl-CoA <=> 3-Oxoadipyl-CoA. (3S)-3-Hydroxyadipyl-CoA + NAD+ <=> 3-Oxoadipyl-CoA + NADH + H+ (R06941, EC 1.1.1.157, 1.1.1.35). Catalysed by 3-hydroxybutyryl-CoA dehydrogenase: FAY22_01115; 3-hydroxyacyl-CoA dehydrogenase / enoyl-CoA hydratase / 3-hydroxybutyryl-CoA epimerase: FAY22_18370.
- 3-Oxoadipyl-CoA <=> Succinyl-CoA. Succinyl-CoA + Acetyl-CoA <=> CoA + 3-Oxoadipyl-CoA (R00829, EC 2.3.1.16). Catalysed by acetyl-CoA acyltransferase: FAY22_14270.
- Coproporphyrin III <=> Fe-coproporphyrin III. Fe-coproporphyrin III + 2 H+ <=> Coproporphyrin III + Fe2+ (R11329, EC 4.99.1.9). Catalysed by protoporphyrin/coproporphyrin ferrochelatase: FAY22_13045.
- L-Formylkynurenine <=> L-Kynurenine. L-Formylkynurenine + H2O <=> Formate + L-Kynurenine (R01959, EC 3.5.1.9). Catalysed by arylformamidase: FAY22_11025.
- Pyruvate <=> L-Alanine. L-Alanine + 2-Oxoglutarate <=> Pyruvate + L-Glutamate (R00258, EC 2.6.1.2). Catalysed by alanine-synthesizing transaminase: FAY22_05350.
- Anthraniloyl-CoA <=> 2-Methylquinolin-4-ol. Anthraniloyl-CoA + 2 Malonyl-CoA <=> 2-Methylquinolin-4-ol + 3 CO2 + 3 CoA (R12049, EC 2.3.1.-). Catalysed by acyl carrier protein: acpP (FAY22_05810), FAY22_14185.
- Indoleglycerol phosphate <=> Indole. Indoleglycerol phosphate <=> Indole + D-Glyceraldehyde 3-phosphate (R02340, EC 4.2.1.20). Catalysed by tryptophan synthase alpha chain: FAY22_10255; tryptophan synthase beta chain: trpB; tryptophan synthase beta chain: FAY22_19270.
- Acetate <=> Acetyl-CoA. ATP + Acetate + CoA <=> AMP + Diphosphate + Acetyl-CoA (R00235, EC 6.2.1.1). Catalysed by acetyl-CoA synthetase: acs (FAY22_03560), FAY22_05150, acsA (FAY22_07780).
- 5,10-Methylenetetrahydrofolate <=> 5-Methyltetrahydrofolate. 5-Methyltetrahydrofolate + NAD+ <=> 5,10-Methylenetetrahydrofolate + NADH + H+ (R07168, EC 1.5.1.54). Catalysed by methylenetetrahydrofolate reductase (NADH): metF (FAY22_14855).
- Thiamin monophosphate <=> Thiamine. Thiamin monophosphate + H2O <=> Thiamine + Orthophosphate (R02135, EC 3.1.3.1, 3.1.3.100). Catalysed by alkaline phosphatase: FAY22_18625, FAY22_18630; ribosome biogenesis GTPase / thiamine phosphate phosphatase: rsgA (FAY22_11240).
- 2-trans,6-trans-Farnesal <=> Farnesoic acid. 2-trans,6-trans-Farnesal + NAD+ + H2O <=> Farnesoic acid + NADH + H+ (R08146, EC 1.2.1.3). Catalysed by aldehyde dehydrogenase (NAD+): FAY22_17185, FAY22_19525.
- 5-Hydroxyisourate <=> 5-Hydroxy-2-oxo-4-ureido-2,5-dihydro-1H-imidazole-5-carboxylate. 5-Hydroxyisourate + H2O <=> 5-Hydroxy-2-oxo-4-ureido-2,5-dihydro-1H-imidazole-5-carboxylate (R06601, EC 3.5.2.17). Catalysed by 5-hydroxyisourate hydrolase: uraH (FAY22_11920), uraH (FAY22_11925).
- L-Threonine <=> 2-Oxobutanoate. L-Threonine <=> 2-Oxobutanoate + Ammonia (R00996, EC 4.3.1.19). Catalysed by threonine dehydratase: FAY22_11800, ilvA (FAY22_14410).
- S-Adenosyl-L-homocysteine <=> S-Ribosyl-L-homocysteine. S-Adenosyl-L-homocysteine + H2O <=> S-Ribosyl-L-homocysteine + Adenine (R00194, EC 3.2.2.9). Catalysed by adenosylhomocysteine nucleosidase: FAY22_18735.
- 7,8-Dihydroneopterin 3'-triphosphate <=> 6-Pyruvoyltetrahydropterin. 7,8-Dihydroneopterin 3'-triphosphate <=> 6-Pyruvoyltetrahydropterin + Triphosphate (R04286, EC 4.2.3.12). Catalysed by 6-pyruvoyltetrahydropterin/6-carboxytetrahydropterin synthase: queD.
- (2R)-3-Sulfolactate <=> 3-Sulfopyruvate. (2R)-3-Sulfolactate + NAD+ <=> 3-Sulfopyruvate + NADH + H+ (R07136, EC 1.1.1.37). Catalysed by malate dehydrogenase: FAY22_09765.
- L-Arginine <=> L-Ornithine + Urea. L-Arginine + H2O <=> L-Ornithine + Urea (R00551, EC 3.5.3.1). Catalysed by arginase: rocF (FAY22_04190).
- Propanoyl-CoA <=> Propenoyl-CoA. Electron-transferring flavoprotein + Propanoyl-CoA <=> Reduced electron-transferring flavoprotein + Propenoyl-CoA (R04432, EC 1.3.8.1). Catalysed by butyryl-CoA dehydrogenase: FAY22_07890, FAY22_19715.
- 3-Oxopropanoate <=> Acetyl-CoA. 3-Oxopropanoate + CoA + NAD+ <=> Acetyl-CoA + CO2 + NADH + H+ (R00705, EC 1.2.1.18, 1.2.1.27). Catalysed by malonate-semialdehyde dehydrogenase (acetylating) / methylmalonate-semialdehyde dehydrogenase: FAY22_18745.
- 3-Oxopropanoate <=> Acetyl-CoA. 3-Oxopropanoate + CoA + NADP+ <=> Acetyl-CoA + CO2 + NADPH + H+ (R00706, EC 1.2.1.18). Catalysed by malonate-semialdehyde dehydrogenase (acetylating) / methylmalonate-semialdehyde dehydrogenase: FAY22_18745.
- Acetoacetate <=> (R)-3-Hydroxybutanoate. (R)-3-Hydroxybutanoate + NAD+ <=> Acetoacetate + NADH + H+ (R01361, EC 1.1.1.30). Catalysed by 3-hydroxybutyrate dehydrogenase: FAY22_09885, FAY22_18035.
- 4'-Dephosphorylated 1-PEtN-KDO-lipid A <=> H. pylori KDO-lipid A. 4'-Dephosphorylated 1-PEtN-KDO-lipid A + H2O <=> H. pylori KDO-lipid A + (R)-3-(Tetradecanoyloxy)hexadecanoic acid (R12204, EC 3.1.1.-). Catalysed by lipid A 3-O-deacylase: FAY22_05100.
- L-Serine <=> Pyruvate. L-Serine <=> Pyruvate + Ammonia (R00220, EC 4.3.1.17, 4.3.1.19). Catalysed by L-serine dehydratase: FAY22_05985; threonine dehydratase: FAY22_11800, ilvA.
- 3-Aminopropanal <=> beta-Alanine. 3-Aminopropanal + NAD+ + H2O <=> beta-Alanine + NADH + H+ (R00904, EC 1.2.1.3). Catalysed by aldehyde dehydrogenase (NAD+): FAY22_17185, FAY22_19525.
- 8-Amino-7-(carboxyamino)nonanoate <=> Dethiobiotin. 8-Amino-7-(carboxyamino)nonanoate + ATP <=> Dethiobiotin + ADP + Orthophosphate (R12934, EC 6.3.3.3). Catalysed by dethiobiotin synthetase: bioD.

The pathway described above: Metabolic pathways - Noviherbaspirillum sp. UKPF54
KEGG pathway nok01100
